Methane metabolism in Corynebacterium argentoratense DSM 44202
Subsystem of 1348662.3 (emmamglass/PATHGENN), a genome-scale metabolic model of Corynebacterium argentoratense DSM 44202. It holds 6 reactions and 6 genes.
The model file names no subsystems; reactions are grouped by the subsystem or pathway that their identifiers have in BiGG, VMH, KEGG or MetaCyc, so a group may be only a fragment of its pathway.
Identifiers like caz:CARG_03430 are KEGG genes, often of other species, which seem to stand in for this genome's matching genes.

- H4MPT + L-Serine <-> 5,10-Methylenetetrahydromethanopterin + H2O + Glycine in the cytosol. 5,10-methylenetetrahydromethanopterin:glycine hydroxymethyltransferase (EC 2.1.2.-, 2.1.2.1), encoded by caz:CARG_03430.
- Formylmethanofuran + H2O <-> Methanofuran + Formate in the cytosol. rxn07849 (EC 1.2.99.5), encoded by mhi:Mhar_0798.
- Glycerone-phosphate + Glyceraldehyde3-phosphate <-> D-fructose-1,6-bisphosphate in the cytosol. Fructose-Bisphosphate Aldolase, Putative (EC 4.1.2.13), encoded by caz:CARG_08925.
- ATP + D-fructose-6-phosphate <-> D-fructose-1,6-bisphosphate + ADP + H+ in the cytosol. Phosphofructokinase (EC 2.7.1.11), encoded by caz:CARG_03975.
- H2O + D-fructose-1,6-bisphosphate <-> Phosphate + D-fructose-6-phosphate in the cytosol. Fructose-1,6-Bisphosphatase, Putative / D-Fructose-1,6-Bisphosphate 1-Phosphohydrolase, Putative / Fbpase, Putative (EC 3.1.3.11), encoded by caz:CARG_03495.
- CoM-S-S-CoB + Dihydromethanophenazine <-> HTP + Methanophenazine + CoM in the cytosol. Coenzyme B:coenzyme M:methanophenazine oxidoreductase (EC 1.8.98.1), encoded by nsd:BST91_05265.